29382.24 (emmamglass/PATHGENN): Thiamine metabolism
Organism: Staphylococcus cohnii
10 reactions and 11 genes.
The model file names no subsystems; reactions are grouped by the subsystem or pathway that their identifiers have in BiGG, VMH, KEGG or MetaCyc, so a group may be only a fragment of its pathway.
The model names genes by KEGG entries, such as scoh:BZ166_08435. These are probably homologs, not this organism's own genes.

- Toxopyrimidine + ATP ⇌ ADP + H+ + 4-Amino-5-phosphomethyl-2-methylpyrimidine in the cytosol. Hydroxymethylpyrimidine Kinase (Phosphorylating) (EC 2.7.1.49), encoded by scoh:BZ166_08435.
- 4-Amino-5-phosphomethyl-2-methylpyrimidine + ATP ⇌ 4-Amino-2-methyl-5-diphosphomethylpyrimidine + ADP in the cytosol. Hydroxymethylpyrimidine Phosphokinase (EC 2.7.4.7), encoded by scoh:BZ166_08435.
- 4-Methyl-5--2-phosphoethyl-thiazole + H+ + 4-Amino-2-methyl-5-diphosphomethylpyrimidine ⇌ PPi + Thiamine phosphate in the cytosol. Tmp-Ppase (EC 2.5.1.3), encoded by scoh:BZ166_08445.
- Thiamine phosphate + H2O → Thiamin + Phosphate + H+ in the cytosol. Rxnqt-4191.D (EC 3.1.3.-, 3.1.3.100, 3.1.3.2), encoded by snl:BJD96_03285 or llm:llmg_1854 or psuu:Psuf_007680 or scoh:BZ166_12235.
- ATP + Thiamin ⇌ AMP + TPP + H+ in the cytosol. Thiamine Pyrophosphokinase (EC 2.7.6.2), encoded by scoh:BZ166_12225.
- H2O + TPP ⇌ Phosphate + H+ + Thiamine phosphate in the cytosol. Thiamin Diphosphate Phosphohydrolase (EC 3.6.1.15), encoded by psuu:Psuf_007680 or scoh:BZ166_12235.
- ADP + Thiamine phosphate → ATP + Thiamin in the cytosol. ATP:thiamine phosphotransferase (EC 2.7.1.89), encoded by hpaz:K756_01405.
- (2R,5Z)-4-methyl-5-[2-(phosphonatooxy)ethylidene]-2,5-dihydro-1,3-thiazole-2-carboxylate → 2-(2-Carboxy-4-methylthiazol-5-yl)ethyl phosphate in the cytosol. 2-(2-carboxy-4-methylthiazol-5-yl)ethyl phosphate isomerase (EC 5.3.99.10), encoded by sxy:BE24_11340.
- 4-Methyl-5--2-hydroxyethyl-thiazole + ATP ⇌ ADP + H+ + 4-Methyl-5--2-phosphoethyl-thiazole in the cytosol. Hydroxyethylthiazole Kinase (EC 2.7.1.50), encoded by scoh:BZ166_08440.
- Toxopyrimidine + 4-Methyl-5--2-hydroxyethyl-thiazole → H2O + Thiamin in the cytosol. Thiamin Hydrolase (EC 3.5.99.2), encoded by scoh:BZ166_08430.